Arnold2014_fum2_Cntl_Loopless_Cyclic (HAHerrmann/FluxSamplingCol0Fum2): genome-scale metabolic model of Arabidopsis thaliana
File Arnold2014_fum2_Cntl_Loopless_Cyclic.xml in the GitHub repository HAHerrmann/FluxSamplingCol0Fum2.

The model has 553 reactions, 504 metabolites and 633 genes. Metabolites by compartment: chloroplast 201, cytosol 156, mitochondrion 91, peroxisome 54, lumen 1, intermembraneSpace 1.

Subsystems (reactions, genes):
- transport: 124, 0
- export: 89, 0
- nucleotide metabolism: 20, 21
- pyruvate metabolism: 19, 24
- proline synthesis: 13, 7
- photorespiration: 11, 29
- histidine synthesis: 10, 11
- IMP synthesis: 10, 12
- starch degradation: 8, 10
- glycolysis: 8, 28
- import: 8, 0
- Shikimate pathway: 7, 10
- arginine synthesis: 7, 8
- glutamate synthesis: 7, 9
- glycine synthesis: 7, 17
- lysine synthesis: 7, 11
- light reactions: 6, 55
- starch synthesis: 6, 15
- cysteine synthesis: 6, 13
- isoleucine synthesis: 6, 9
- leucine synthesis: 6, 14
- methionine synthesis: 6, 13
- tryptophan synthesis: 6, 15
- Calvin-Benson cycle: 5, 19
- tricarboxylic acid cycle: 5, 16
- pentose phosphate pathway: 5, 15
- aspartate synthesis: 5, 11
- glutamate degradation: 5, 12
- proline degradation: 5, 3
- UMP synthesis: 5, 4
- Calvin-Benson cycle, glycolysis: 4, 13
- Calvin-Benson cycle, pentose phosphate pathway: 4, 6
- sucrose synthesis: 4, 6
- gluconeogenesis, glycolysis: 4, 12
- tricarboxylic acid cycle, glyoxylate cycle: 4, 8
- oxidative phosphorylation: 4, 66
- ADN salvage: 4, 10
- sulfur assimilation: 4, 11
- leucine synthesis, valine synthesis: 4, 4
- biomass reaction: 4, 0
- sucrose synthesis, gluconeogenesis, glycolysis: 3, 10
- sucrose degradation: 3, 10
- cellulose synthesis: 3, 10
- gluconeogenesis: 3, 11
- pyruvate decarboxylation: 3, 7
- pyrophosphate recycling: 3, 9
- THF recycling: 3, 4
- nitrate assimilation: 3, 4
- alanine synthesis: 3, 4
- glutamine synthesis: 3, 7
- methionine synthesis, threonine synthesis: 3, 4
- serine synthesis: 3, 6
- GMP synthesis: 3, 5
- maintenance: 3, 0
- Exchange and demand reactions: 3, 0
- trehalose synthesis: 2, 13
- photorespiration, glycine synthesis: 2, 4
- actyl-coenzyme A synthesis: 2, 7
- fatty acid synthesis: 2, 7
- carbon fixation: 2, 14
- methionine synthesis, THF recycling: 2, 10
- phenylalanine synthesis, tyrosine synthesis: 2, 4
- AMP synthesis: 2, 4
- starch degradation, sucrose degradation: 1, 1
- sucrose synthesis, sucrose degradation, gluconeogenesis: 1, 3
- sucrose synthesis, sucrose degradation: 1, 3
- sucrose synthesis, sucrose degradation, pyrophosphate recycling: 1, 2
- pyruvate decarboxylation, tricarboxylic acid cycle: 1, 3
- tricarboxylic acid cycle, oxidative phosphorylation: 1, 12
- PRPP synthesis: 1, 4
- TRX recycling: 1, 4
- arginine synthesis, UMP synthesis: 1, 2
- arginine synthesis, IMP synthesis, AMP synthesis: 1, 1
- asparagine synthesis, lysine synthesis, methionine synthesis: 1, 3
- isoleucine synthesis, leucine synthesis, valine synthesis: 1, 2
- lysine synthesis, methionine synthesis, threonine synthesis: 1, 6
- phenylalanine synthesis: 1, 6
- serine racemization: 1, 1
- threonine synthesis: 1, 3
- tyrosine synthesis: 1, 1
- valine synthesis: 1, 3
- CTP synthesis: 1, 5
- im-/export: 1, 0

Biomass reaction Carbon limiting biomass: 33.8494 Glucose [cytosol] + 80.5717 Isoleucine [cytosol] + 0.40366 2-Deoxycytidine 5-triphosphate [cytosol] + 64.1977 Arginine [cytosol] + 14.6073 Ornithine [chloroplast] + 45.7267 Glutamine [cytosol] + 38.112 Malate [mitochondrion] + 207.461 Alanine [cytosol] + 15.0859 Tryptophan [cytosol] + 132.782 Serine [cytosol] + 90.6841 Aspartate [cytosol] + 0.61307 Uridine triphosphate [cytosol] + 42.3346 Tyrosine [cytosol] + 103.376 Glutamate [cytosol] + 0.58559 Adenosine triphosphate [cytosol] + 5.53164 Urea [mitochondrion] + 2.27742 Maltose [cytosol] + 45.3982 Sucrose [cytosol] + 0.68091 2-Deoxyadenosine 5-triphosphate [cytosol] + 363.883 Cellulose, 2 repeat units [cytosol] + 77.5839 Fumarate [mitochondrion] + 0.37141 2-Deoxyguanosine 5-triphosphate [cytosol] + 125.429 Threonine [cytosol] + 30.3798 Methionine [cytosol] + 96.8832 Proline [cytosol] + 27.9121 Cysteine [cytosol] + 1.30199 Succinate [mitochondrion] + 1.15818 Trehalose [cytosol] + 29.8197 Histidine [cytosol] + 61.8204 Asparagine [cytosol] + 14.7742 Fructose [cytosol] + 0.31189 Shikimate [chloroplast] + 245.77 Glycine [cytosol] + 0.40478 Guanosine triphosphate [cytosol] + 0.15305 GABA, 4-Aminobutyrate [cytosol] + 59.6508 Phenylalanine [cytosol] + 142.422 Leucine [cytosol] + 0.69281 2-Deoxythymidine 5-triphosphate [cytosol] + 131.213 Valine [cytosol] + 92.8976 Lysine [cytosol] + 227.347 Starch, X+2 glucose units [chloroplast] + 779.97 Malonyl-acyl-carrier-protein [chloroplast] + 0.49638 Cytidine triphosphate [cytosol] => 2673.89 H+, proton [chloroplast] + 779.97 Acyl-carrier protein [chloroplast]

Biomass reaction Nitrogen limiting biomass: 23.5392 Glucose [cytosol] + 136.842 Isoleucine [cytosol] + 0.42798 2-Deoxycytidine 5-triphosphate [cytosol] + 142.535 Arginine [cytosol] + 9.64682 Ornithine [chloroplast] + 84.1204 Glutamine [cytosol] + 10.8986 Malate [mitochondrion] + 351.016 Alanine [cytosol] + 26.6481 Tryptophan [cytosol] + 224.023 Serine [cytosol] + 154.489 Aspartate [cytosol] + 0.65 Uridine triphosphate [cytosol] + 71.7365 Tyrosine [cytosol] + 176.895 Glutamate [cytosol] + 0.62086 Adenosine triphosphate [cytosol] + 10.3653 Urea [mitochondrion] + 5.37965 Maltose [cytosol] + 87.0151 Sucrose [cytosol] + 0.72193 2-Deoxyadenosine 5-triphosphate [cytosol] + 363.883 Cellulose, 2 repeat units [cytosol] + 11.5874 Fumarate [mitochondrion] + 0.39378 2-Deoxyguanosine 5-triphosphate [cytosol] + 204.616 Threonine [cytosol] + 51.8182 Methionine [cytosol] + 164.003 Proline [cytosol] + 47.3624 Cysteine [cytosol] + 1.62992 Succinate [mitochondrion] + 2.82436 Trehalose [cytosol] + 50.5994 Histidine [cytosol] + 110.85 Asparagine [cytosol] + 10.6691 Fructose [cytosol] + 0.19059 Shikimate [chloroplast] + 415.158 Glycine [cytosol] + 0.42916 Guanosine triphosphate [cytosol] + 0.58323 GABA, 4-Aminobutyrate [cytosol] + 101.656 Phenylalanine [cytosol] + 241.743 Leucine [cytosol] + 0.73455 2-Deoxythymidine 5-triphosphate [cytosol] + 222.618 Valine [cytosol] + 159.107 Lysine [cytosol] + 335.543 Starch, X+2 glucose units [chloroplast] + 826.957 Malonyl-acyl-carrier-protein [chloroplast] + 0.52628 Cytidine triphosphate [cytosol] => 5581.92 H+, proton [chloroplast] + 826.957 Acyl-carrier protein [chloroplast]